Aromatic Compounds Degradation, B Ketoadipate pathway in Rhodococcus erythropolis CCM2595
Subsystem of EMBL GEMs Rhodococcus erythropolis CCM2595, a genome-scale metabolic model of Rhodococcus erythropolis CCM2595. It holds 12 reactions and 11 genes.
The model file names no subsystems; reactions are grouped by the subsystem or pathway that their identifiers have in BiGG, VMH, KEGG or MetaCyc, so a group may be only a fragment of its pathway.

1. 4 hydroxybenzoate NADPHoxygen oxidoreductase  3 hydroxylating, EC 1.14.13.33
   4-Hydroxybenzoate + H+ + NADPH + O2 → H2O + NADP+ + 3,4-Dihydroxybenzoate  (cytosol)
   Genes: WP_020971147.1

2. Protocatechuate 3 4 dioxygenase, EC 1.13.11.3
   O2 + 3,4-Dihydroxybenzoate → 2 H+ + Cis,cis-Butadiene-1,2,4-tricarboxylate  (cytosol)
   Genes: WP_007730015.1 and WP_020970942.1

3. MUCCY kt, EC 5.5.1.2
   H+ + Cis,cis-Butadiene-1,2,4-tricarboxylate → 4-Carboxymuconolactone  (cytosol)
   Genes: WP_020970943.1

4. 4CMLCL kt, EC 4.1.1.44
   H+ + 4-Carboxymuconolactone → CO2 + 5-Oxo-4,5-dihydrofuran-2-acetate  (cytosol)
   Genes: WP_019744588.1

5. Mucolactone isomerase, EC 5.3.3.4
   Mucolactone ⇌ 5-Oxo-4,5-dihydrofuran-2-acetate  (cytosol)
   Genes: WP_020971032.1

6. 3-oxoadipate enol-lactone hydrolase, EC 3.1.1.24
   H2O + 5-Oxo-4,5-dihydrofuran-2-acetate → H+ + 3-Oxoadipate  (cytosol)
   Genes: WP_020970944.1

7. 3-oxoadipate CoA-transferase, EC 2.8.3.6
   Succinyl-CoA + 3-Oxoadipate → 3-Oxoadipyl-CoA + Succinate  (cytosol)

8. Benzoate 1,2-dioxygenase, EC 1.14.12.10
   H+ + NADH + O2 + Benzoate → NAD+ + Cis-1,2-Dihydroxycyclohexa-3,5-diene-1-carboxylate  (cytosol)

9. 1,2-dihydrodihydroxybenzoate dehydrogenase, EC 1.3.1.25
   NAD+ + Cis-1,2-Dihydroxycyclohexa-3,5-diene-1-carboxylate → CO2 + NADH + Catechol  (cytosol)
   Genes: WP_020968220.1

10. Catechol 1,2-dioxygenase;, EC 1.13.11.1
   O2 + Catechol → 2 H+ + Cis,cis-Muconate  (cytosol)
   Genes: WP_024487506.1

11. Muconate cycloisomerase, EC 5.5.1.1
   H+ + Cis,cis-Muconate ⇌ Mucolactone  (cytosol)
   Genes: WP_019745627.1

12. Dehydroshikimate dehydratase, EC 4.2.1.118
   3-Dehydroshikimate → H2O + 3,4-Dihydroxybenzoate  (cytosol)
   Genes: WP_020969996.1